Terpenoid backbone biosynthesis in Salmonella enterica subsp. enterica serovar Typhi str. CT18
Subsystem of Path2Models BMID000000141741, a genome-scale metabolic model of Salmonella enterica subsp. enterica serovar Typhi str. CT18. It holds 16 reactions and 23 genes.
The model assigns no subsystems; reactions are grouped by the KEGG pathway of their KEGG reaction, so a group may be only a fragment of its pathway. Arrows are two-way because the pipeline did not curate directions.

reaction | equation | compartment | EC | gene rule | PMID
Acetyl-CoA:acetyl-CoA C-acetyltransferase | CoA + acetoacetyl-CoA(4-) ⇌ 2 acetyl-CoA(4-) | intracellular | 2.3.1.16, 2.3.1.9 | STY3164 | -
1-Deoxy-D-xylulose-5-phosphate pyruvate-lyase (carboxylating) | H(+) + pyruvate + D-glyceraldehyde 3-phosphate ⇌ CO(2) + 1-deoxy-D-xylulose 5-phosphate(2-) | intracellular | 2.2.1.7 | STY0461 or MetaCyc_GH9O_3154_MONOMER | -
1-Deoxy-D-xylulose-5-phosphate isomeroreductase | H(+) + NADPH + 1-deoxy-D-xylulose 5-phosphate(2-) ⇌ 2-C-methyl-D-erythritol 4-phosphate(2-) + NADP(+) | intracellular | 1.1.1.267 | STY0243 or MetaCyc_GH9O_281_MONOMER | -
CTP: 2-C-Methyl-D-erythritol 4-phosphate cytidylyltransferase | H(+) + diphosphate(3-) + 4-CDP-2-C-methyl-D-erythritol(2-) ⇌ H(+) + 2-C-methyl-D-erythritol 4-phosphate(2-) + CTP(3-) | intracellular | 2.7.7.60 | STY3055 or MetaCyc_GH9O_3635_MONOMER | -
dimethyallyl diphosphate:NADP+ oxidoreductase | Dimethylallyl diphosphate + H2O + NADP(+) ⇌ H(+) + NADPH + 1-hydroxy-2-methyl-2-(E)-butenyl 4-diphosphate | intracellular | 1.17.1.2 | STY0058 or MetaCyc_GH9O_58_MONOMER | -
(E)-4-hydroxy-3-methylbut-2-en-1-yl-diphosphate:oxidized ferredoxin oxidoreductase (hydrating) | H(+) + 2-C-methyl-D-erythritol 2,4-cyclic diphosphate(2-) + 2 reduced ferredoxin ⇌ 2 oxidized ferredoxin + H2O + 1-hydroxy-2-methyl-2-(E)-butenyl 4-diphosphate | intracellular | 1.17.7.1 | STY2768 or MetaCyc_GH9O_415_MONOMER | -
R08210 | Dimethylallyl diphosphate + H2O + NAD(+) ⇌ H(+) + NADH(2-) + 1-hydroxy-2-methyl-2-(E)-butenyl 4-diphosphate | intracellular | 1.17.1.2 | STY0058 | -
isopentenyl-diphosphate:NAD(P)+ oxidoreductase | H2O + NADP(+) + Isopentenyl diphosphate ⇌ H(+) + NADPH + 1-hydroxy-2-methyl-2-(E)-butenyl 4-diphosphate | intracellular | 1.17.1.2 | STY0058 or MetaCyc_GH9O_58_MONOMER | -
isopentenyl-diphosphate:NAD+ oxidoreductase | H2O + NAD(+) + Isopentenyl diphosphate ⇌ H(+) + NADH(2-) + 1-hydroxy-2-methyl-2-(E)-butenyl 4-diphosphate | intracellular | 1.17.1.2 | STY0058 | -
ATP:4-(Cytidine 5'-diphospho)-2-C-methyl-D-erythritol 2-phosphotransferase | H(+) + 4-CDP-2-C-methyl-D-erythritol 2-phosphate + ADP ⇌ 4-CDP-2-C-methyl-D-erythritol(2-) + ATP | intracellular | 2.7.1.148 | STY1905 or MetaCyc_GH9O_1447_MONOMER | -
2-Phospho-4-(cytidine 5'-diphospho)-2-C-methyl-D-erythritol CMP-lyase (cyclizing) | 4-CDP-2-C-methyl-D-erythritol 2-phosphate ⇌ 2-C-methyl-D-erythritol 2,4-cyclic diphosphate(2-) + CMP | intracellular | 4.6.1.12 | STY3054 or MetaCyc_GH9O_3634_MONOMER | -
Isopentenyl-diphosphate delta3-delta2-isomerase | Dimethylallyl diphosphate ⇌ Isopentenyl diphosphate | intracellular | 5.3.3.2 | STY3195 or MetaCyc_GH9O_3776_MONOMER | -
GPPSYN-RXN | Dimethylallyl diphosphate + Isopentenyl diphosphate ⇌ Geranyl diphosphate + diphosphate(3-) | intracellular | 2.5.1.1, 2.5.1.10, 2.5.1.29 | STY0462 or MetaCyc_GH9O_3153_MONOMER | -
Geranyl-diphosphate:isopentenyl-diphosphate geranyltrans-transferase | Geranyl diphosphate + Isopentenyl diphosphate ⇌ diphosphate(3-) + Farnesyl diphosphate | intracellular | 2.5.1.1, 2.5.1.10, 2.5.1.29 | STY0462 or MetaCyc_GH9O_3153_MONOMER | -
(2E,6E)-farnesyl-diphosphate:isopentenyl-diphosphate cistransferase (adding 8 isopentenyl units) | Farnesyl diphosphate + 8 Isopentenyl diphosphate ⇌ 8 diphosphate(3-) + Undecaprenyl diphosphate | intracellular | 2.5.1.31 | STY0244 or MetaCyc_GH9O_283_MONOMER | -
(2E,6E)-farnesyl-diphosphate:isopentenyl-diphosphate farnesyltranstransferase (adding 5 isopentenyl units) | Farnesyl diphosphate + 5 Isopentenyl diphosphate ⇌ 5 diphosphate(3-) + all-trans-Octaprenyl diphosphate | intracellular | 2.5.1.90 | STY3484 or MetaCyc_GH9O_4112_MONOMER | -